Cholesterol metabolism in Fusobacterium russii ATCC 25533
Subsystem of AGORA 1.03 Fusobacterium russii ATCC 25533, a genome-scale metabolic model of Fusobacterium russii ATCC 25533. It holds 3 reactions and 2 genes.

- Dimethylallyl diphosphate + Isopentenyl diphosphate => Geranyl diphosphate + Diphosphate in the cytosol. Dimethylallyltranstransferase (EC 2.5.1.1), encoded by unknown gene and g.31680.CDS.707 and unknown genes.
- Geranyl diphosphate + Isopentenyl diphosphate => Farnesyl diphosphate + Diphosphate in the cytosol. Geranyltranstransferase (EC 2.5.1.10), encoded by unknown gene and g.31680.CDS.707 and unknown genes.
- Farnesyl diphosphate + Isopentenyl diphosphate => 2-trans,6-trans,10-trans-geranylgeranyl diphosphate(3-) + Diphosphate in the cytosol. Farnesyltranstransferase (EC 2.5.1.29), encoded by g.31680.CDS.824.

Genes: g.31680.CDS.707, g.31680.CDS.824